Nucleotide sugar metabolism in Salmonella enterica subsp enterica serovar Agona str 42 E 09
Subsystem of AGORA2 Salmonella enterica subsp enterica serovar Agona str 42 E 09, a genome-scale metabolic model of Salmonella enterica subsp enterica serovar Agona str 42 E 09, version 2.01. It holds 6 reactions and 14 genes.

- D-Glucose 1-phosphate + GTP + proton → GDP-glucose + Diphosphate in the cytosol. GTP:alpha-D-glucose-1-phosphate guanylyltransferase, encoded by WP_000011576.1 or SA42_RS15470.
- CDP-3,6-dideoxy-D-glucose ⇌ CDP-3,6-dideoxy-D-mannose in the cytosol. CDP-3,6-dideoxy-D-glucose 2-epimerase, encoded by SA42_RS20300.
- ADP + D-Glucose 1-phosphate + proton ⇌ ADP alpha-D-glucoside(2-) + hydrogenphosphate in the cytosol. ADP:glucose-1-phosphate adenylyltransferase, encoded by WP_001092269.1.
- dTTP + D-Glucose 1-phosphate + proton → dTDP-glucose(2-) + Diphosphate in the cytosol. Glucose-1-Phosphate Thymidylyltransferase (EC 2.7.7.24), encoded by SA42_RS20905 or SA42_RS20315 or WP_000857531.1 or WP_000676080.1.
- dTDP-glucose(2-) → dTDP-4-dehydro-6-deoxy-alpha-D-glucose(2-) + Water in the cytosol. DTDPglucose 4, 6-Dehydratase (EC 4.2.1.46), encoded by WP_000697849.1 or SA42_RS20310 or WP_000822143.1 or SA42_RS20895.
- ATP + alpha-D-Ribose 5-phosphate ⇌ ADP + proton + D-Ribose 1,5-bisphosphate in the cytosol. ATP:D-ribose-5-phosphate 1-phosphotransferase, encoded by SA42_RS12140 or WP_000068097.1.